KBase model GCF_002234495.1: beta-Alanine metabolism
Organism: Arenibacter algicola
5 reactions and 9 genes.
The model file names no subsystems; reactions are grouped by the subsystem or pathway that their identifiers have in BiGG, VMH, KEGG or MetaCyc, so a group may be only a fragment of its pathway.

1. 3-Oxopropanoate:NAD+ oxidoreductase (decarboxylating, CoA-acetylating) (rxn00501_c0), EC 1.2.1.18, 1.2.1.27
   NAD + CoA + 3-Oxopropanoate <=> NADH + CO2 + Acetyl-CoA  (cytosol)
   Genes: AREALGSMS7_RS10045
   KEGG R00705

2. 3-Hydroxypropionyl-CoA hydro-lyase (rxn02181_c0), EC 4.2.1.116, 4.2.1.17
   3-Hydroxypropanoyl-CoA <=> H2O + Acrylyl-CoA  (cytosol)
   Genes: AREALGSMS7_RS14250 and AREALGSMS7_RS07550
   KEGG R03045

3. L-aspartate 1-carboxy-lyase (beta-alanine-forming) (rxn00346_c0), EC 4.1.1.11, 4.1.1.15
   L-Aspartate + H+ => CO2 + beta-Alanine  (cytosol)
   Genes: AREALGSMS7_RS04760
   KEGG R00489

4. 3-aminopropanal:NAD+ oxidoreductase (rxn00653_c0), EC 1.2.1.-, 1.2.1.19, 1.2.1.3
   NADH + 2 H+ + beta-Alanine <=> H2O + NAD + 3-Aminopropanal  (cytosol)
   Genes: AREALGSMS7_RS15660 and AREALGSMS7_RS02815 and AREALGSMS7_RS04285 and AREALGSMS7_RS10090
   KEGG R00904

5. (R)-Pantoate:beta-alanine ligase (AMP-forming) (rxn01791_c0), EC 6.3.2.1
   ATP + beta-Alanine + Pantoate => PPi + AMP + 2 H+ + PAN  (cytosol)
   Genes: AREALGSMS7_RS04755
   KEGG R02473